Pentose phosphate pathway in an organism or community that the file does not name
Subsystem of B_animalis_subsp_lactis_BL_04 (behzadk/ParaGEM), a genome-scale metabolic model of an organism or community that the file does not name. It holds 8 reactions and 7 genes.
The model file names no subsystems; reactions are grouped by the subsystem or pathway that their identifiers have in BiGG, VMH, KEGG or MetaCyc, so a group may be only a fragment of its pathway.

reaction | equation | compartment | EC | gene rule | PMID
G6PDH2r: Glucose 6-phosphate dehydrogenase | D-Glucose 6-phosphate + Nicotinamide adenine dinucleotide phosphate <=> 6-phospho-D-glucono-1,5-lactone + H+ + Nicotinamide adenine dinucleotide phosphate - reduced | cytosol | 1.1.1.49 | ACS46396_1 | -
PGL: 6-phosphogluconolactonase | 6-phospho-D-glucono-1,5-lactone + H2O => 6-Phospho-D-gluconate + H+ | cytosol | 3.1.1.31 | ACS46398_1 | -
GND: Phosphogluconate dehydrogenase | 6-Phospho-D-gluconate + Nicotinamide adenine dinucleotide phosphate => CO2 + Nicotinamide adenine dinucleotide phosphate - reduced + D-Ribulose 5-phosphate | cytosol | 1.1.1.44 | ACS46399_1 | -
RPE: Ribulose 5-phosphate 3-epimerase | D-Ribulose 5-phosphate <=> D-Xylulose 5-phosphate | cytosol | 5.1.3.1 | ACS46159_1 | -
TKT1: Transketolase | Alpha-D-Ribose 5-phosphate + D-Xylulose 5-phosphate <=> Glyceraldehyde 3-phosphate + Sedoheptulose 7-phosphate | cytosol | 2.2.1.1 | ACS46204_1 | -
TALA: Transaldolase | Glyceraldehyde 3-phosphate + Sedoheptulose 7-phosphate <=> D-Erythrose 4-phosphate + D-Fructose 6-phosphate | cytosol | 2.2.1.2 | ACS46205_1 | -
TKT2: Transketolase | D-Erythrose 4-phosphate + D-Xylulose 5-phosphate <=> D-Fructose 6-phosphate + Glyceraldehyde 3-phosphate | cytosol | 2.2.1.1 | ACS46204_1 | -
RPI: Ribose-5-phosphate isomerase | Alpha-D-Ribose 5-phosphate <=> D-Ribulose 5-phosphate | cytosol | 5.3.1.6 | ACS45802_1 | -

Genes: ACS46396_1, ACS46399_1, ACS46398_1, ACS46159_1, ACS45802_1, ACS46205_1, ACS46204_1